One subsystem of KBase model GCF_000242335.1, a genome-scale metabolic model of Prevotella dentalis DSM 3688: 3 reactions and 1 gene.
The model file names no subsystems; reactions are grouped by the subsystem or pathway that their identifiers have in BiGG, VMH, KEGG or MetaCyc, so a group may be only a fragment of its pathway.

reaction | equation | compartment | EC | gene rule | PMID
ammonia:ferricytochrome-c oxidoreductase | 2 H2O + NH3 + 6 Cytochrome c3+ <-> 8 H+ + Nitrite + 6 Cytochrome c2+ | cytosol | 1.7.2.2 | PREDE_RS01110 | -
Ammonia:ferredoxin oxidoreductase | 8 H+ + Nitrite + 6 Reducedferredoxin -> 2 H2O + NH3 + 6 Oxidizedferredoxin | cytosol | 1.7.7.1 | - | -
carbonate hydro-lyase (carbon-dioxide-forming) | H2O + CO2 -> H+ + H2CO3 | cytosol | 4.2.1.1 | - | -

Subsystem: Nitrogen metabolism